# Biosynthesis of nucleotide sugars - Dehalococcoides mccartyi CG4
KEGG pathway dmy01250
Organism: Dehalococcoides mccartyi CG4 (Prokaryotes > Bacteria > Chloroflexota > Dehalococcoides)
Genes are placed on KEGG's reference pathway by orthology. The organism may not use every step.
Class: Pathway map

UDP-GlcNAc biosynthesis, prokaryotes, Fru-6P => UDP-GlcNAc (module M00909, complete in this genome)
1. D-Fructose 6-phosphate => D-Glucosamine 6-phosphate. L-Glutamine + D-Fructose 6-phosphate <=> L-Glutamate + D-Glucosamine 6-phosphate (R00768, EC 2.6.1.16). Catalysed by glutamine---fructose-6-phosphate transaminase (isomerizing): X793_02330.
2. D-Glucosamine 6-phosphate => alpha-D-Glucosamine 1-phosphate. alpha-D-Glucosamine 1-phosphate <=> D-Glucosamine 6-phosphate (R02060, EC 5.4.2.10). Catalysed by phosphoglucosamine mutase: X793_02315.
3. alpha-D-Glucosamine 1-phosphate => N-Acetyl-alpha-D-glucosamine 1-phosphate. Acetyl-CoA + alpha-D-Glucosamine 1-phosphate <=> CoA + N-Acetyl-alpha-D-glucosamine 1-phosphate (R05332, EC 2.3.1.157). Catalysed by UDP-N-acetylglucosamine diphosphorylase / glucose-1-phosphate thymidylyltransferase / UDP-N-acetylgalactosamine diphosphorylase / glucosamine-1-phosphate N-acetyltransferase / galactosamine-1-phosphate N-acetyltransferase: X793_02320.
4. N-Acetyl-alpha-D-glucosamine 1-phosphate => UDP-N-acetyl-alpha-D-glucosamine. UTP + N-Acetyl-alpha-D-glucosamine 1-phosphate <=> Diphosphate + UDP-N-acetyl-alpha-D-glucosamine (R00416, EC 2.7.7.23). Catalysed by UDP-N-acetylglucosamine diphosphorylase / glucose-1-phosphate thymidylyltransferase / UDP-N-acetylgalactosamine diphosphorylase / glucosamine-1-phosphate N-acetyltransferase / galactosamine-1-phosphate N-acetyltransferase: X793_02320.

UDP-GalNAc biosynthesis, Fru-6P => UDP-GalNAc (module M01002, partly present)
1. D-Fructose 6-phosphate => D-Glucosamine 6-phosphate. Reaction R00768 (X793_02330), as in step 1 of module M00909.
2. D-Glucosamine 6-phosphate <=> D-Galactosamine 6-phosphate. Reaction R12220. No gene is listed for this step.
3. D-Galactosamine 6-phosphate => alpha-D-Galactosamine 1-phosphate. Reaction R12221. No gene is listed for this step.
4. alpha-D-Galactosamine 1-phosphate => N-Acetyl-alpha-D-galactosamine 1-phosphate. Acetyl-CoA + alpha-D-Galactosamine 1-phosphate <=> CoA + N-Acetyl-alpha-D-galactosamine 1-phosphate (R12242, EC 2.3.1.276). Catalysed by UDP-N-acetylglucosamine diphosphorylase / glucose-1-phosphate thymidylyltransferase / UDP-N-acetylgalactosamine diphosphorylase / glucosamine-1-phosphate N-acetyltransferase / galactosamine-1-phosphate N-acetyltransferase: X793_02320.
5. N-Acetyl-alpha-D-galactosamine 1-phosphate => UDP-N-acetyl-D-galactosamine. UTP + N-Acetyl-alpha-D-galactosamine 1-phosphate <=> Diphosphate + UDP-N-acetyl-D-galactosamine (R10183, EC 2.7.7.83). Catalysed by UDP-N-acetylglucosamine diphosphorylase / glucose-1-phosphate thymidylyltransferase / UDP-N-acetylgalactosamine diphosphorylase / glucosamine-1-phosphate N-acetyltransferase / galactosamine-1-phosphate N-acetyltransferase: X793_02320.

GDP-DDmanHep biosynthesis, sedoheptulose-7P => GDP-DDmanHep (module M01028, partly present)
1. Sedoheptulose 7-phosphate <=> D-glycero-alpha-D-manno-Heptose 7-phosphate (R09769, EC 5.3.1.28). Catalysed by D-sedoheptulose 7-phosphate isomerase: X793_00960.
2. D-glycero-alpha-D-manno-Heptose 7-phosphate => D-glycero-alpha-D-manno-Heptose 1,7-bisphosphate. D-glycero-alpha-D-manno-Heptose 7-phosphate + ATP <=> D-glycero-alpha-D-manno-Heptose 1,7-bisphosphate + ADP (R09770, EC 2.7.1.168). Catalysed by D-glycero-alpha-D-manno-heptose-7-phosphate kinase: X793_00955.
3. D-glycero-alpha-D-manno-Heptose 1,7-bisphosphate => D-glycero-alpha-D-manno-Heptose 1-phosphate. Reaction R09771. No gene is listed for this step.
4. D-glycero-alpha-D-manno-Heptose 1-phosphate => GDP-D-glycero-alpha-D-manno-heptose. Reaction R09772. No gene is listed for this step.

GDP-Man biosynthesis, Fru-6P => GDP-Man (module M01000, partly present)
1. D-Fructose 6-phosphate <=> D-Mannose 6-phosphate. D-Mannose 6-phosphate <=> D-Fructose 6-phosphate (R00772, EC 5.3.1.8). Catalysed by glucose/mannose-6-phosphate isomerase: X793_02220.
2. D-Mannose 6-phosphate => D-Mannose 1-phosphate. Reaction R01818. No gene is listed for this step.
3. D-Mannose 1-phosphate => GDP-mannose. GTP + D-Mannose 1-phosphate <=> Diphosphate + GDP-mannose (R00885, EC 2.7.7.13). Catalysed by mannose-1-phosphate guanylyltransferase: X793_05470.

Further reactions
* Sedoheptulose 7-phosphate <=> D-glycero-beta-D-manno-Heptose 7-phosphate (R05645, EC 5.3.1.28). Catalysed by D-sedoheptulose 7-phosphate isomerase: X793_00960.
* D-Glucose 1-phosphate => dTDP-glucose. dTTP + D-Glucose 1-phosphate <=> Diphosphate + dTDP-glucose (R02328, EC 2.7.7.24). Catalysed by glucose-1-phosphate thymidylyltransferase: X793_02325; UDP-N-acetylglucosamine diphosphorylase / glucose-1-phosphate thymidylyltransferase / UDP-N-acetylgalactosamine diphosphorylase / glucosamine-1-phosphate N-acetyltransferase / galactosamine-1-phosphate N-acetyltransferase: X793_02320.
* alpha-D-Glucose => alpha-D-Glucose 6-phosphate. ATP + alpha-D-Glucose <=> ADP + alpha-D-Glucose 6-phosphate (R01786, EC 2.7.1.2). Catalysed by glucokinase: X793_00245.
* UDP-glucose <=> UDP-alpha-D-galactose (R00291, EC 5.1.3.2). Catalysed by UDP-glucose 4-epimerase: X793_00945.
* alpha-D-Glucose 6-phosphate <=> D-Fructose 6-phosphate (R13199, EC 5.3.1.9). Catalysed by glucose/mannose-6-phosphate isomerase: X793_02220.

Modules complete in this genome
* UDP-GlcNAc biosynthesis, prokaryotes, Fru-6P => UDP-GlcNAc (M00909)
